One subsystem of GCF_000203855.3_ASM20385v3_genomic (zimmmermann-kogadeeva-group/GEMsembler), a genome-scale metabolic model of an organism or community that the file does not name: 4 reactions and 4 genes.

reaction | equation | compartment | EC | gene rule | PMID
ATP:FMN adenylyltransferase | ATP + FMN <-> PPi + FAD | cytosol | 2.7.7.2 | NC_004567.2_1832255_1831326 | -
pyrimidine phosphatase | H2O + 5-Amino-6--5-phosphoribitylaminouracil -> Phosphate + 4--1-D-Ribitylamino-5-aminouracil | cytosol | 3.1.3.104 | NC_004567.2_359951_359169 | -
5-amino-6-(D-ribitylamino)uracil butanedionetransferase | 4--1-D-Ribitylamino-5-aminouracil + 3-4-dihydroxy-2-butanone4-phosphate <-> 2 H2O + Phosphate + H+ + 6-7-Dimethyl-8--1-D-ribityllumazine | cytosol | 2.5.1.78 | NC_004567.2_1317655_1318131 | -
D-ribulose 5-phosphate formate-lyase (L-3,4-dihydroxybutan-2-one 4-phosphate-forming) | D-Ribulose5-phosphate -> H+ + Formate + 3-4-dihydroxy-2-butanone4-phosphate | cytosol | 4.1.99.12 | NC_004567.2_1316486_1317634 | -

Subsystem: flavin biosynthesis II (archaea)